Taurine and hypotaurine metabolism in Salmonella enterica subsp enterica serovar Typhi str P stx 12
Subsystem of AGORA2 Salmonella enterica subsp enterica serovar Typhi str P stx 12, a genome-scale metabolic model of Salmonella enterica subsp enterica serovar Typhi str P stx 12, version 2.01. It holds 3 reactions and 8 genes.

reaction | equation | compartment | EC | gene rule | PMID
LCYSTCBOXL: 3-Sulfoalanine Carboxy-Lyase | L-cysteate(1-) + H+ => CO2 + Taurine | cytosol | 4.1.1.15, 4.1.1.29 | WP_001278580.1 or WP_000978690.1 | -
TAUAT: L-arginine:taurine amidinotransferase | L-arginine + Taurine <=> Ornithine + Taurocyamine | cytosol | - | WP_001072452.1 or STBHUCCB_RS17825 or STBHUCCB_RS00035 or WP_000130175.1 or STBHUCCB_RS01960 | -
r0381: Hypotaurine:NAD+ Oxidoreductase | H2O + Hypotaurine + NAD+ <=> H+ + NADH + Taurine | cytosol | - | WP_000160779.1 | -